A KEGG organism pathway
Organism: Mycobacterium avium subsp. paratuberculosis MAP4 (Prokaryotes > Bacteria > Actinomycetota > Mycobacterium)
Derived from the reference map by orthology, which does not show that the pathway is active here.
Only part of this genome's gene assignments is listed here.

## Reactions
  Homogentisate => 4-Maleylacetoacetate. Homogentisate + Oxygen <=> 4-Maleylacetoacetate (R02519, EC 1.13.11.5). Catalysed by homogentisate 1,2-dioxygenase: MAP4_0598.
  Acrylamide => Acrylic acid. Acrylic acid + Ammonia <=> Acrylamide + H2O (R05551, EC 3.5.1.4). Catalysed by amidase: MAP4_0850, MAP4_1313, MAP4_1679, MAP4_3284.
  Phenylacetaldehyde => Phenylacetic acid. Phenylacetaldehyde + NAD+ + H2O <=> Phenylacetic acid + NADH + H+ (R02536, EC 1.2.1.39). Catalysed by phenylacetaldehyde dehydrogenase: MAP4_1740.
  2-Phenylacetamide => Phenylacetic acid. 2-Phenylacetamide + H2O <=> Phenylacetic acid + Ammonia (R02540, EC 3.5.1.4). Catalysed by amidase: MAP4_0850, MAP4_1313, MAP4_1679, MAP4_3284.

The pathway described above: Styrene degradation - Mycobacterium avium subsp. paratuberculosis MAP4
KEGG pathway mao00643
Class: Metabolism > Xenobiotics biodegradation and metabolism
